akk_GCF_026072915.1 (Zhangjyfree/fast-mic-manuscript): phosphate acquisition
Organism: an organism or community that the file does not name
3 reactions and 1 gene.

- H2O + Glycerone-phosphate → Phosphate + Glycerone in the cytosol. Glycerone phosphate phosphohydrolase (alkaline optimum) (EC 3.1.3.1), no gene assigned. KEGG R01010; MetaNetX MNXR95764.
- H2O + Thiamine phosphate → Phosphate + Thiamin in the cytosol. thiamin monophosphate phosphohydrolase (EC 3.1.3.100), encoded by NZ_AP025943_1_1399. KEGG R02135; MetaNetX MNXR104823.
- H2O + 4-Nitrophenyl phosphate → Phosphate + PNP in the cytosol. 4-Nitrophenyl phosphate phosphohydrolase (EC 3.1.3.1), no gene assigned. KEGG R03024; MetaNetX MNXR107896.